One subsystem of Path2Models BMID000000141340, a genome-scale metabolic model of Corynebacterium glutamicum (strain R): 2 reactions and 6 genes.
The model assigns no subsystems; reactions are grouped by the KEGG pathway of their KEGG reaction, so a group may be only a fragment of its pathway. Arrows are two-way because the pipeline did not curate directions.

1. alpha-Pinene monooxygenase, EC 1.14.13.-
   H2O + alpha-pinene oxide + NAD(+) ⇌ H(+) + NADH(2-) + dioxygen + alpha-pinene  (intracellular)
   Genes: cgR_0837

2. Aldehyde:NAD+ oxidoreductase, EC 1.2.1.3
   H2O + perillyl aldehyde + NAD(+) ⇌ 2 H(+) + NADH(2-) + perillate  (intracellular)
   Genes: cgR_0018 or cgR_2330 or cgR_2572 or cgR_2686 or cgR_2826

Subsystem: Limonene and pinene degradation